Lactobacillus brevis ATCC 367 (Tjmoutinho/Lactobacillus): Amino sugar and nucleotide sugar metabolism
Organism: Levilactobacillus brevis ATCC 367
14 reactions and 13 genes.
The model file names no subsystems; reactions are grouped by the subsystem or pathway that their identifiers have in BiGG, VMH, KEGG or MetaCyc, so a group may be only a fragment of its pathway.

1. CDP-3,6-dideoxy-D-glucose 2-epimerase, EC 5.1.3.10
   CDPparatose <=> CDPtyvelose  (cytosol)
   Genes: 387344_._15_._peg_._1489

2. N-Acetyl-D-glucosamine 1-phosphate 1,6-phosphomutase, EC 5.4.2.3
   N-Acetyl-D-glucosamine 6-phosphate <=> N-Acetyl-D-glucosamine1-phosphate  (cytosol)
   Genes: 387344_._15_._peg_._1508 or 387344_._15_._peg_._1974

3. UTP:N-acetyl-alpha-D-glucosamine-1-phosphate uridylyltransferase, EC 2.7.7.23
   UTP + N-Acetyl-D-glucosamine1-phosphate <=> PPi + UDP-N-acetylglucosamine  (cytosol)
   Genes: 387344_._15_._peg_._466 and 387344_._15_._peg_._466

4. UDP-N-acetyl-D-glucosamine 2-epimerase, EC 3.2.1.183, 5.1.3.14
   H2O + UDP-N-acetylglucosamine => UDP + N-Acetyl-D-mannosamine  (cytosol)
   Genes: 387344_._15_._peg_._1489

5. UDP-N-acetyl-D-glucosamine 4-epimerase, EC 5.1.3.2, 5.1.3.7
   UDP-N-acetylglucosamine <=> UDP-N-acetyl-D-galactosamine  (cytosol)
   Genes: 387344_._15_._peg_._1808

6. UDP-N-acetyl-D-glucosamine 2-epimerase, EC 5.1.3.14
   UDP-N-acetylglucosamine <=> UDP-N-acetyl-D-mannosamine  (cytosol)
   Genes: 387344_._15_._peg_._1489

7. Phosphoenolpyruvate:UDP-N-acetyl-D-glucosamine 1-carboxyvinyl-transferase, EC 2.5.1.7
   UDP-N-acetylglucosamine + Phosphoenolpyruvate <=> Phosphate + UDP-N-acetylglucosamine enolpyruvate  (cytosol)
   Genes: 387344_._15_._peg_._1216 or 387344_._15_._peg_._484

8. UDP-N-acetylmuramate:NADP+ oxidoreductase, EC 1.1.1.158, 1.3.1.98
   NADP + UDP-MurNAc <=> NADPH + H+ + UDP-N-acetylglucosamine enolpyruvate  (cytosol)
   Genes: 387344_._15_._peg_._658

9. N-Acetyl-D-glucosamine-6-phosphate amidohydrolase, EC 3.5.1.25
   H2O + N-Acetyl-D-glucosamine 6-phosphate <=> Acetate + D-Glucosamine phosphate  (cytosol)
   Genes: 387344_._15_._peg_._520

10. D-glucosamine-6-phosphate aminohydrolase (ketol isomerizing), EC 3.5.99.6
   H2O + D-Glucosamine phosphate => NH3 + D-fructose-6-phosphate  (cytosol)
   Genes: 387344_._15_._peg_._666

11. D-Glucosamine 1-phosphate 1,6-phosphomutase, EC 5.4.2.10
   D-Glucosamine1-phosphate <=> D-Glucosamine phosphate  (cytosol)
   Genes: 387344_._15_._peg_._663

12. UDP-glucose 4,6-hydro-lyase (UDP-4-dehydro-6-deoxy-D-glucose-forming), EC 4.2.1.76
   UDP-glucose <=> H2O + UDP-4-oxo-6-deoxy-D-glucose  (cytosol)
   Genes: 387344_._15_._peg_._144

13. Acetyl-CoA:D-glucosamine-1-phosphate N-acetyltransferase, EC 2.3.1.157
   Acetyl-CoA + D-Glucosamine1-phosphate => CoA + H+ + N-Acetyl-D-glucosamine1-phosphate  (cytosol)
   Genes: 387344_._15_._peg_._466 and 387344_._15_._peg_._466

14. ATP:D-galacturonate 1-phosphotransferase, EC 2.7.1.44
   ATP + D-Galacturonate <=> ADP + H+ + D-Galacturonate 1-phosphate  (cytosol)
   Genes: 387344_._15_._peg_._983

Genes: 387344_._15_._peg_._1489, 387344_._15_._peg_._1808, 387344_._15_._peg_._1508, 387344_._15_._peg_._1974, 387344_._15_._peg_._520, 387344_._15_._peg_._666, 387344_._15_._peg_._144, 387344_._15_._peg_._658, 387344_._15_._peg_._1216, 387344_._15_._peg_._484, 387344_._15_._peg_._466, 387344_._15_._peg_._983, 387344_._15_._peg_._663